329854.497 (emmamglass/ProbioticsAndWomensHealth): Vitamin B6 metabolism
Organism: Bacteroides intestinalis
14 reactions and 12 genes.
The model file names no subsystems; reactions are grouped by the subsystem or pathway that their identifiers have in BiGG, VMH, KEGG or MetaCyc, so a group may be only a fragment of its pathway.
The model names genes by KEGG entries, such as clj:CLJU_c32260. These are probably homologs, not this organism's own genes.

1. Pyridoxine:oxygen oxidoreductase (deaminating), EC 1.1.3.12, 1.4.3.5
   Pyridoxol + O2 -> Pyridoxal + H2O2  (cytosol)
   Genes: clj:CLJU_c32260 or bis:DXK01_017805 or elm:ELI_2115

2. Rxnbwi-11.D, EC 2.7.1.35
   ATP + Pyridoxal <-> ADP + Pyridoxal phosphate + H+  (cytosol)
   Genes: bis:DXK01_013705 or bsa:Bacsa_0724

3. PYRIDOXINE-4-DEHYDROGENASE-RXN, EC 1.1.1.65
   NADP + Pyridoxol <-> NADPH + H+ + Pyridoxal  (cytosol)
   Genes: bur:Bcep18194_B2855

4. Pyridoxamine:oxygen oxidoreductase (deaminating), EC 1.4.3.5
   PM + H2O + O2 -> NH3 + H2O2 + Pyridoxal  (cytosol)
   Genes: clj:CLJU_c32260 or bis:DXK01_017805 or elm:ELI_2115

5. 2.7.1.35 (Plastidal), EC 2.7.1.-
   ATP + Pyridoxol <-> ADP + H+ + Pyridoxine phosphate  (cytosol)
   Genes: bis:DXK01_013705 or bsa:Bacsa_0724

6. 1.4.3.5 (Plastidal)
   O2 + Pyridoxine phosphate -> Pyridoxal phosphate + H2O2  (cytosol)
   Genes: clj:CLJU_c32260 or bis:DXK01_017805 or elm:ELI_2115

7. 2.7.1.35 (Plastidal)
   ATP + PM <-> ADP + H+ + Pyridoxamine phosphate  (cytosol)
   Genes: bis:DXK01_013705 or bsa:Bacsa_0724

8. 1.4.3.5 (Plastidal)
   Pyridoxamine phosphate + H2O + O2 -> NH3 + Pyridoxal phosphate + H2O2  (cytosol)
   Genes: clj:CLJU_c32260 or bis:DXK01_017805 or elm:ELI_2115

9. O-Phospho-4-hydroxy-L-threonine:2-oxoglutarate aminotransferase, EC 2.6.1.52
   4-(Phosphonooxy)-threonine + 2-Oxoglutarate <-> 2-Oxo-3-hydroxy-4-phosphobutanoate + L-Glutamate  (cytosol)
   Genes: bis:DXK01_018290

10. 4-phospho-D-erythronate:NAD+ 2-oxidoreductase, EC 1.1.1.290
   4-Phosphoerythronate + NAD <-> 2-Oxo-3-hydroxy-4-phosphobutanoate + NADH + H+  (cytosol)
   Genes: bis:DXK01_003610

11. NAD-dependent threonine 4-phosphate dehydrogenase, EC 1.1.1.262
   NAD + 4-(Phosphonooxy)-threonine <-> 2-Amino-3-oxo-4-phosphonooxybutyrate + NADH + H+  (cytosol)
   Genes: bis:DXK01_011550

12. rxn05116
   H+ + 2-Amino-3-oxo-4-phosphonooxybutyrate -> CO2 + 3-Amino-2-oxopropyl phosphate  (cytosol)
   Genes: bis:DXK01_011550

13. pyridoxine 5'-phosphate synthase, EC 2.6.99.2
   3-Amino-2-oxopropyl phosphate + 1-deoxy-D-xylulose5-phosphate -> Pyridoxine phosphate + 2 H2O + Phosphate + H+  (cytosol)
   Genes: bis:DXK01_000950 or tmai:FVE67_08010

14. O-Phospho-4-hydroxy-L-threonine phospho-lyase (adding water), EC 4.2.3.1
   H2O + 4-(Phosphonooxy)-threonine -> 4-Hydroxy-L-threonine + Phosphate  (cytosol)
   Genes: bis:DXK01_008545